One subsystem of Model Exported from COBRA Toolbox (hongzhonglu/yeast_GEM_multi_omics_analysis), a genome-scale metabolic model of Saccharomyces cerevisiae S288C: 14 reactions and 9 genes.

1. thiamin diphosphatase
   2 H2O + TDP → H+ + 2 phosphate + thiamine  (cytoplasm)
   Genes: PHO3 [YBR092C]
   Note: MetaNetX ID curated (PR #220)

2. thiamin phosphatase
   H2O + TMP → phosphate + thiamine  (cytoplasm)
   Genes: PHO3 [YBR092C]

3. thiamine diphosphokinase
   ATP + thiamine → AMP + H+ + TDP  (cytoplasm)
   Genes: THI80 [YOR143C]

4. thiamine-diphosphate kinase
   ATP + TDP → ADP + thiamine(1+) triphosphate(4-)  (cytoplasm)
   Genes: THI80 [YOR143C]

5. 4-amino-5-hydroxymethyl-2-methylpyrimidine synthetase
   5'-phosphoribosyl-5-aminoimidazole → 4-amino-5-hydroxymethyl-2-methylpyrimidine + glycolaldehyde + H+ + phosphate  (cytoplasm)
   Genes: THI5 [YFL058W]
   Note: model.S(601,2491) curated (PR #222)

6. hydroxymethylpyrimidine kinase (ATP)
   4-amino-5-hydroxymethyl-2-methylpyrimidine + ATP → 4-amino-2-methyl-5-phosphomethylpyrimidine + ADP + H+  (cytoplasm)
   Genes: THI20 [YOL055C] or THI21 [YPL258C] or THI22 [YPR121W]

7. phosphomethylpyrimidine kinase
   4-amino-2-methyl-5-phosphomethylpyrimidine + ATP → 4-amino-2-methyl-5-diphosphomethylpyrimidine + ADP  (cytoplasm)
   Genes: THI20 [YOL055C] or THI21 [YPL258C] or THI22 [YPR121W]

8. thiamine-phosphate diphosphorylase
   4-amino-2-methyl-5-diphosphomethylpyrimidine + 4-methyl-5-(2-phosphonooxyethyl)thiazole + H+ → diphosphate + TMP  (cytoplasm)
   Genes: THI6 [YPL214C]

9. thiamine-phosphate kinase
   ATP + TMP → ADP + TDP  (cytoplasm)

10. thiaminase
   H2O + thiamine → 4-amino-5-hydroxymethyl-2-methylpyrimidine + 5-(2-hydroxyethyl)-4-methylthiazole + H+  (cytoplasm)

11. thiazole phosphate synthesis (ribose 5-phosphate)
   H+ + L-cysteine + L-glycine + O-acetyl-L-homoserine + ribose-5-phosphate → 4-methyl-5-(2-phosphonooxyethyl)thiazole + acetate + ammonium + CO2 + gamma-aminobutyrate + 3 H2O + pyruvate  (cytoplasm)

12. thiazole phosphate synthesis (xylulose 5-phosphate)
   D-xylulose 5-phosphate + H+ + L-cysteine + L-glycine + O-acetyl-L-homoserine → 4-methyl-5-(2-phosphonooxyethyl)thiazole + acetate + ammonium + CO2 + gamma-aminobutyrate + 3 H2O + pyruvate  (cytoplasm)

13. L-cysteine:sulfur-acceptor sulfurtransferase
   (sulfur carrier)-H + L-cysteine ⇌ L-alanine + (sulfur carrier)-SH  (cytoplasm)
   Genes: NFS1 [YCL017C]
   Note: added after new annotation (PR #142)

14. farnesyl diphosphatase
   farnesyl diphosphate + H2O → diphosphate + farnesol  (cytoplasm)
   Genes: PHO8 [YDR481C]
   Note: New rxns from databases curation (PR #304)

Genes: THI20, THI21, THI22, PHO3, THI80, THI6, THI5, NFS1, PHO8

Subsystem: Thiamine metabolism